Purine and Pyrimidine Biosynthesis in Corynebacterium glutamicum ATCC 13032
Subsystem of iCW773_uniprot (tibbdc/ecCGL1), a genome-scale metabolic model of Corynebacterium glutamicum ATCC 13032. It holds 23 reactions and 23 genes.
The model file names no subsystems; reactions are grouped by the subsystem or pathway that their identifiers have in BiGG, VMH, KEGG or MetaCyc, so a group may be only a fragment of its pathway.

reaction | equation | compartment | EC | gene rule | PMID
adenylosuccinate synthase | L-Aspartate + GTP + IMP => N6-(1,2-Dicarboxyethyl)-AMP + GDP + 2 H+ + Phosphate | cytosol | 6.3.4.4 | CGL_RS13785 | -
adenylsuccinate lyase | N6-(1,2-Dicarboxyethyl)-AMP <=> AMP + Fumarate | cytosol | 4.3.2.2 | cg2876 | -
adenylosuccinate lyase | (S)-2-[5-Amino-1-(5-phospho-D-ribosyl)imidazole-4-carboxamido]succinate <=> 5-Amino-1-(5-Phospho-D-ribosyl)imidazole-4-carboxamide + Fumarate | cytosol | 4.3.2.2 | cg2876 | -
phosphoribosylaminoimidazolecarboxamide formyltransferase | 10-Formyltetrahydrofolate + 5-Amino-1-(5-Phospho-D-ribosyl)imidazole-4-carboxamide <=> 5-Formamido-1-(5-phospho-D-ribosyl)imidazole-4-carboxamide + 5,6,7,8-Tetrahydrofolate | cytosol | 2.1.2.3 | purH | -
IMP cyclohydrolase | H2O + IMP <=> 5-Formamido-1-(5-phospho-D-ribosyl)imidazole-4-carboxamide | cytosol | 3.5.4.10 | - | -
phosphoribosylglycinamide formyltransferase | 10-Formyltetrahydrofolate + N1-(5-Phospho-D-ribosyl)glycinamide <=> N2-Formyl-N1-(5-phospho-D-ribosyl)glycinamide + H+ + 5,6,7,8-Tetrahydrofolate | cytosol | 2.1.2.2 | cg0983 and purT | -
phosphoribosylformylglycinamidine synthase | ATP + N2-Formyl-N1-(5-phospho-D-ribosyl)glycinamide + L-Glutamine + H2O => ADP + 2-(Formamido)-N1-(5-phospho-D-ribosyl)acetamidine + L-Glutamate + H+ + Phosphate | cytosol | 6.3.5.3 | purL and purQ and cg2865 | -
phosphoribosylaminoimidazole synthase | ATP + 2-(Formamido)-N1-(5-phospho-D-ribosyl)acetamidine => ADP + 5-amino-1-(5-phospho-D-ribosyl)imidazole + 2 H+ + Phosphate | cytosol | 6.3.3.1 | cg2856 | -
phosphoribosylaminoimidazole carboxylase | 5-amino-1-(5-phospho-D-ribosyl)imidazole + ATP + Bicarbonate => 5-phosphoribosyl-5-carboxyaminoimidazole + ADP + H+ + Phosphate | cytosol | 6.3.4.18 | cg0816 | -
phosphoribosylaminoimidazole carboxylase (mutase rxn) | 5-amino-1-(5-phospho-D-ribosyl)imidazole-4-carboxylate <=> 5-phosphoribosyl-5-carboxyaminoimidazole | cytosol | 5.4.99.18 | cg0820 | -
aspartate carbamoyltransferase | L-Aspartate + Carbamoyl phosphate => N-Carbamoyl-L-aspartate + H+ + Phosphate | cytosol | 2.1.3.2 | CGL_RS08060 | -
dihydroorotase | (S)-Dihydroorotate + H2O <=> N-Carbamoyl-L-aspartate + H+ | cytosol | 3.5.2.3 | CGL_RS08060 | -
CTP synthase (glutamine) | ATP + L-Glutamine + H2O + UTP => ADP + CTP + L-Glutamate + 2 H+ + Phosphate | cytosol | 6.3.4.2 | CGL_RS07090 | -
dihydoorotic acid dehydrogenase (quinone8) | (S)-Dihydroorotate + Ubiquinone-8 => Orotate + Ubiquinol-8 | cytosol | 1.3.3.1 | CGL_RS07605 | -
orotate phosphoribosyltransferase | Orotidine 5'-phosphate + Diphosphate <=> Orotate + 5-Phospho-alpha-D-ribose 1-diphosphate | cytosol | 2.4.2.10 | pyrE | -
glutamine phosphoribosyldiphosphate amidotransferase | L-Glutamine + H2O + 5-Phospho-alpha-D-ribose 1-diphosphate => L-Glutamate + Diphosphate + 5-Phospho-beta-D-ribosylamine | cytosol | 2.4.2.14 | cg2857 | -
phosphoribosylglycinamide synthase | ATP + Glycine + 5-Phospho-beta-D-ribosylamine <=> ADP + N1-(5-Phospho-D-ribosyl)glycinamide + H+ + Phosphate | cytosol | 6.3.4.13 | purD | -
GAR transformylase-T | ATP + Formate + N1-(5-Phospho-D-ribosyl)glycinamide => ADP + N2-Formyl-N1-(5-phospho-D-ribosyl)glycinamide + H+ + Phosphate | cytosol | 2.1.2, 2.1.2.- | - | -
dihydroorotic acid (menaquinone-8) | (S)-Dihydroorotate + Menaquinone 8 => Menaquinol 8 + Orotate | cytosol | - | CGL_RS07605 | -
IMP dehydrogenase | H2O + IMP + NAD+ => H+ + NADH + Xanthosine 5'-phosphate | cytosol | 1.1.1.205 | Cgl0603 or Cgl0604 or Cgl2679 | -
GMP synthase | ATP + L-Glutamine + H2O + Xanthosine 5'-phosphate => AMP + L-Glutamate + GMP + 2 H+ + Diphosphate | cytosol | 6.3.5.2 | guaA | -
orotidine-5'-phosphate decarboxylase | H+ + Orotidine 5'-phosphate => CO2 + UMP | cytosol | 4.1.1.23 | pyrF | -
phosphoribosylaminoimidazolesuccinocarboxamide synthase | 5-amino-1-(5-phospho-D-ribosyl)imidazole-4-carboxylate + L-Aspartate + ATP => (S)-2-[5-Amino-1-(5-phospho-D-ribosyl)imidazole-4-carboxamido]succinate + ADP + H+ + Phosphate | cytosol | 6.3.2.6 | CGL_RS12960 | -